Tryptophan metabolism in Escherichia coli DEC4E
Subsystem of AGORA2 Escherichia coli DEC4E, a genome-scale metabolic model of Escherichia coli DEC4E, version 2.01. It holds 18 reactions and 26 genes.

reaction | equation | compartment | EC | gene rule | PMID
5HLTDL: 5-Hydroxy-L-Tryptophan Decarboxy-Lyase | 5-hydroxy-L-tryptophan + H+ => CO2 + Serotonin | cytosol | 4.1.1.28 | WP_001005582.1 or BC73_RS02585 | -
5HXKYNDCL: 5-Hydroxykynurenamine Decarboxy-Lyase | 5-hydroxykynurenine + H+ => 5-Hydroxykynurenamine + CO2 | cytosol | 4.1.1.28 | BC73_RS02585 or WP_001005582.1 | -
ACACT1r: Acetyl Coenzyme A C-Acetyltransferase | 2 Acetyl-CoA <=> Acetoacetyl-CoA + CoA | cytosol | 2.3.1.9 | (BC73_RS24220 or WP_000438736.1 or BC73_RS10130 or WP_000531969.1) or (BC73_RS24220 or BC73_RS07990 or BC73_RS10130 or WP_000656027.1) | -
ANS: anthranilate synthase | chorismate + L-glutamine => anthranilate + L-glutamate + H+ + Pyruvate | cytosol | 4.1.3.27 | 868153.3.2172_1.peg or 868153.3.2173_2_5.peg | -
ANPRT: anthranilate phosphoribosyltransferase | anthranilate + 5-Phospho-alpha-D-ribose 1-diphosphate => Diphosphate + N-(5-Phospho-D-ribosyl)anthranilate | cytosol | 2.4.2.18 | 868153.3.2173_2_5.peg | -
PRAI: phosphoribosylanthranilate isomerase | N-(5-Phospho-D-ribosyl)anthranilate <=> 1-(2-Carboxyphenylamino)-1-deoxy-D-ribulose 5-phosphate | cytosol | 5.3.1.24 | 868153.3.2174_9_6.peg | -
IGPS: indole-3-glycerol-phosphate synthase | 1-(2-Carboxyphenylamino)-1-deoxy-D-ribulose 5-phosphate + H+ => C-(3-Indolyl)-glycerol 3-phosphate + CO2 + H2O | cytosol | 4.1.1.48 | 868153.3.2174_9_6.peg | -
TRPS1: tryptophan synthase (indoleglycerol phosphate) | C-(3-Indolyl)-glycerol 3-phosphate + L-serine => Glyceraldehyde 3-phosphate + H2O + L-tryptophan | cytosol | 4.2.1.20 | 868153.3.2175_11.peg or 868153.3.2176_10.peg | -
TRPS3r: (1S,2R)-1-C-(indol-3-yl)glycerol 3-phosphate | C-(3-Indolyl)-glycerol 3-phosphate <=> Glyceraldehyde 3-phosphate + Indole | cytosol | 4.2.1.20 | (BC73_RS14780 and BC73_RS14775) or BC73_RS22440 | -
TRPS2: tryptophan synthase (indole) | Indole + L-serine => H2O + L-tryptophan | cytosol | 4.2.1.122, 4.2.1.20 | (BC73_RS14775 and BC73_RS14780) or BC73_RS22440 | -
LTDCL: L-Tryptophan Decarboxy-Lyase | H+ + L-tryptophan => CO2 + Tryptamine | cytosol | 4.1.1.28 | BC73_RS02585 or WP_001005582.1 | -
L_TRPCOO: Tryptophan 2-monooxygenase | O2 + L-tryptophan => CO2 + H2O + Indole-3-acetamide | cytosol | 1.13.12.3 | - | -
TRPAS2i: Tryptophanase (L-tryptophan) irreversible | H2O + L-tryptophan => Indole + Ammonium + Pyruvate | cytosol | - | - | -
ANS2: anthranilate synthase 2 | chorismate + Ammonium => anthranilate + H2O + H+ + Pyruvate | cytosol | 4.1.3.27 | (BC73_RS14795 and BC73_RS14790) or (WP_000052201.1 or BC73_RS22625) | -
FEDHPNTOR: 5-(2-Formylethyl)-4,6-dihydroxypicolinate: NADP+ Oxidoreductase | 5-(beta-Formylethyl)-4,6-dihydroxypicolinate + H2O + NADP+ <=> 5-(beta-Carboxyethyl)-4,6-dihydroxypicolinate + 2 H+ + NADPH | cytosol | - | BC73_RS05070 or WP_000799956.1 | -
FEDHPOR: 5-(2-Formylethyl)-4,6-dihydroxypicolinate: NAD+ Oxidoreductase | 5-(beta-Formylethyl)-4,6-dihydroxypicolinate + H2O + NAD+ <=> 5-(beta-Carboxyethyl)-4,6-dihydroxypicolinate + 2 H+ + NADH | cytosol | - | BC73_RS05070 or WP_000799956.1 | -
HMR_4227: Catalase | 2 3-hydroxyanthranilate + 4 O2 => Cinnavalininate + 2 Hydrogen peroxide + 4 H+ + 2 superoxide | cytosol | 1.11.1.6 | BC73_RS02650 or BC73_RS13870 or BC73_RS15930 | -
PCLAD: Picolinic Acid Decarboxylase | cis,cis-2-amino-3-(3-oxoprop-1-enyl)but-2-enedioate + H+ => 2-aminomuconate 6-semialdehyde(1-) + CO2 | cytosol | 4.1.1.45 | WP_001301499.1 | -

Genes: WP_001005582.1, BC73_RS02585, BC73_RS24220, WP_000438736.1, BC73_RS10130, WP_000531969.1, BC73_RS07990, WP_000656027.1, 868153.3.2173_2_5.peg, 868153.3.2172_1.peg, BC73_RS14795, BC73_RS14790, WP_000052201.1, BC73_RS22625, BC73_RS05070, WP_000799956.1, BC73_RS02650, BC73_RS13870, BC73_RS15930, 868153.3.2174_9_6.peg, WP_001301499.1, 868153.3.2175_11.peg, 868153.3.2176_10.peg, BC73_RS14775, BC73_RS14780, BC73_RS22440